Cell Envelope Biosynthesis in Pseudomonas aeruginosa PAO1
Subsystem of reference_database_600 (csiro/PLUM), a genome-scale metabolic model of Pseudomonas aeruginosa PAO1. It holds 11 reactions and 7 genes.
The model file names no subsystems; reactions are grouped by the subsystem or pathway that their identifiers have in BiGG, VMH, KEGG or MetaCyc, so a group may be only a fragment of its pathway.

1. ethanolamine ammonia-lyase (ETHAAL), EC 4.3.1.7
   Ethanolamine => Acetaldehyde + Ammonium  (cytosol)
   Genes: eutB and PA4025

2. UDP-N-acetylglucosamine 2-epimerase (UAG2E), EC 5.1.3.14
   UDP-N-acetyl-D-glucosamine <=> UDP-N-acetyl-D-mannosamine  (cytosol)
   Genes: wbpI

3. UDP-N-acetylglucosamine-N-acetylmuramyl-(pentapeptide)pyrophosphoryl-undecaprenol N-acetylglucosamine transferase (UAGPT3), EC 2.4.1.227
   Undecaprenyl-diphospho-N-acetylmuramoyl-L-alanyl-D-glutamyl-meso-2,6-diaminopimeloyl-D-alanyl-D-alanine + UDP-N-acetyl-D-glucosamine => UDP + H+ + Undecaprenyl-diphospho-N-acetylmuramoyl-(N-acetylglucosamine)-L-alanyl-D-glutamyl-meso-2,6-diaminopimeloyl-D-alanyl-D-alanine  (cytosol)
   Genes: murG

4. UDPglucose 6-dehydrogenase (UDPGD), EC 1.1.1.22
   H2O + 2 NAD+ + UDPglucose <=> UDP-D-glucuronate + 3 H+ + 2 NADH  (cytosol)
   Genes: PA3559 or PA2022 or algD

5. 3-oxoacyl-[acyl-carrier-protein] reductase (n-C10:0) (3OAR100), EC 1.1.1.100, 2.3.1.-, 2.3.1.85
   3-Oxodecanoyl-[acyl-carrier protein] + H+ + NADPH => (R)-3-Hydroxydecanoyl-[acyl-carrier protein] + NADP+  (cytosol)

6. Enoyl-[acyl-carrier-protein] reductase (NADH) (n-C12:0) (EAR120x), EC 2.3.1.-
   Trans-Dodec-2-enoyl-[acyl-carrier protein] + H+ + NADH => Dodecanoyl-ACP (n-C12:0ACP) + NAD+  (cytosol)

7. Phospholipase A (phosphatidylcholine) (PLIPA3)
   0.02 Phosphatidylcholine (E.coli) + H2O => 0.02 Acyl-glycerophosphocholine + 0.07 Hexadecenoate (n-C16:1) + 0.02 Tetradecanoate (n-C14:0) + 0.05 Tetradecenoate (n-C14:1) + H+ + 0.36 Hexadecanoate (n-C16:0) + 0.5 Octadecenoate (n-C18:1)  (cytosol)

8. Myo-inositol 1-phosphatase (MI1PP), EC 3.1.3.25
   H2O + 1D-myo-Inositol 1-phosphate => Myo-Inositol + Phosphate  (cytosol)

9. DTDPglucose 4,6-dehydratase (TDPGDH), EC 4.2.1.46
   DTDPglucose => DTDP-4-dehydro-6-deoxy-D-glucose + H2O  (cytosol)

10. Enoyl-[acyl-carrier-protein] reductase (NADH) (n-C8:0) (EAR80x), EC 2.3.1.-
   Trans-Oct-2-enoyl-[acyl-carrier protein] + H+ + NADH => Octanoyl-ACP (n-C8:0ACP) + NAD+  (cytosol)

11. CDP 4 dehydro 6 deoxyglucose reductase (CDP4D6DGLCRx)
   CDP-4-dehydro-6-deoxy-D-glucose + H+ + NADH => CDP-4-dehydro-3-6-dideoxy-D-glucose + H2O + NAD+  (cytosol)